Organism: Bos taurus
Category: Metabolic

## Steps
1. NADH + Dihydroxyacetone phosphate + Hydrogen Ion => NAD + Glycerol 3-phosphate; enzyme: Glycerol-3-phosphate dehydrogenase [NAD(+)], cytoplasmic (GPD1)
2. Palmityl-CoA + Glycerol 3-phosphate => Coenzyme A + LPA(16:0/0:0); enzyme: Dihydroxyacetone phosphate acyltransferase (GNPAT)
3. Transport: LPA(16:0/0:0) [Mitochondrial Outer Membrane] => LPA(16:0/0:0) [Endoplasmic Reticulum Membrane]
4. Clupanodonoyl-CoA + LPA(16:0/0:0) => Coenzyme A + PA(16:0/22:5(7Z,10Z,13Z,16Z,19Z)); enzyme: 1-acyl-sn-glycerol-3-phosphate acyltransferase alpha (AGPAT1)
5. PA(16:0/22:5(7Z,10Z,13Z,16Z,19Z)) + Water => DG(16:0/22:5(7Z,10Z,13Z,16Z,19Z)/0:0) + Phosphate; enzyme: Lipin 1 (LPIN1)
6. Clupanodonoyl-CoA + DG(16:0/22:5(7Z,10Z,13Z,16Z,19Z)/0:0) => Coenzyme A + TG(16:0/22:5(7Z,10Z,13Z,16Z,19Z)/22:5(7Z,10Z,13Z,16Z,19Z)); enzyme: Diacylglycerol O-acyltransferase 1 (DGAT1)

## Linked pathways
Glycolysis via Dihydroxyacetone phosphate

## Proteins
Glycerol-3-phosphate dehydrogenase [NAD(+)], cytoplasmic (GPD1, Q5EA88); Dihydroxyacetone phosphate acyltransferase (GNPAT, A4IF87); Lipin 1 (LPIN1, E1BPE8); Diacylglycerol O-acyltransferase 1 (DGAT1, Q8MK44); 1-acyl-sn-glycerol-3-phosphate acyltransferase alpha (AGPAT1, Q95JH2)

## Metabolites
Clupanodonoyl-CoA; Coenzyme A; DG(16:0/22:5(7Z,10Z,13Z,16Z,19Z)/0:0); Dihydroxyacetone phosphate; Glycerol 3-phosphate; Hydrogen Ion; LPA(16:0/0:0); NAD; NADH; PA(16:0/22:5(7Z,10Z,13Z,16Z,19Z)); Palmityl-CoA; Phosphate; TG(16:0/22:5(7Z,10Z,13Z,16Z,19Z)/22:5(7Z,10Z,13Z,16Z,19Z)); Water

## Description
A triglyceride (TG, triacylglycerol, TAG, or triacylglyceride) is an ester derived from glycerol and three fatty acids. Triglycerides are the main constituents of body fat in humans and other animals, as well as vegetable fat. They are also present in the blood to enable the bidirectional transference of adipose fat and blood glucose from the liver, and are a major component of human skin oils (Wikipedia). De novo biosynthesis of triglycerides is also known as the phosphatidic acid pathway, and it is mainly associated with the liver and adipose tissue. All membrane-localized enzymes are coloured dark green in the image. First, dihydroxyacetone phosphate (or glycerone phosphate) from glycolysis is used by the cytosolic enzyme glycerol-3-phosphate dehydrogenase [NAD(+)] to synthesize sn-glycerol 3-phosphate. Second, the mitochondrial outer membrane enzyme glycerol-3-phosphate acyltransferase esterifies an acyl-group to the sn-1 position of sn-glycerol 3-phosphate to form 1-acyl-sn-glycerol 3-phosphate (lysophosphatidic acid or LPA). The next three steps are localized to the endoplasmic reticulum membrane. The enzyme 1-acyl-sn-glycerol-3-phosphate acyltransferase converts LPA into phosphatidic acid (1,2-diacyl-sn-glycerol 3-phosphate) by esterifying an acyl-group to the sn-2 position of the glycerol backbone. Next, magnesium-dependent phosphatidate phosphatase catalyzes the conversion of phosphatidic acid into diacylglycerol. Last, the enzyme diacylglycerol O-acyltransferase synthesizes triacylglycerol from diacylglycerol and a fatty acyl-CoA.

Pathway: De Novo Triacylglycerol Biosynthesis TG(16:0/22:5(7Z,10Z,13Z,16Z,19Z)/22:5(7Z,10Z,13Z,16Z,19Z)) (SMP0074212, PW075228)